Lachnobacterium_bovis_C6A12_[LacbovC6A12_FD]-draft (thh32/MiMiC2): putrescine degradation III
Organism: Lachnobacterium bovis C6A12
4 reactions and 1 gene.

1. Tyramine:oxygen oxidoreductase(deaminating)(flavin-containing), EC 1.4.3.21
   H2O + O2 + Tyramine -> NH3 + H2O2 + 4-Hydroxyphenylacetaldehyde  (cytosol)
   Genes: scaffold00004_132191_133438

2. Aminoacetone:oxygen oxidoreductase(deaminating)(flavin-containing), EC 1.4.3.21
   H2O + O2 + Aminoacetone -> NH3 + H2O2 + 2-Oxopropanal  (cytosol)
   Genes: scaffold00004_132191_133438

3. Phenethylamine:oxygen oxidoreductase (deaminating), EC 1.4.3.21
   H2O + O2 + Phenethylamine -> NH3 + H2O2 + alpha-Tolualdehyde  (cytosol)
   Genes: scaffold00004_132191_133438

4. 4-(2-Aminoethyl)-1,2-benzenediol:oxygen oxidoreductase(deaminating)(flavin-containing), EC 1.4.3.21
   H2O + O2 + Dopamine -> NH3 + H2O2 + Protocatechuatealdehyde  (cytosol)
   Genes: scaffold00004_132191_133438